Path2Models BMID000000141961: Fatty acid degradation
Organism: Methanobacterium sp. (strain AL-21)
4 reactions and 3 genes.
The model assigns no subsystems; reactions are grouped by the KEGG pathway of their KEGG reaction, so a group may be only a fragment of its pathway. Arrows are two-way because the pipeline did not curate directions.

reaction | equation | compartment | EC | gene rule | PMID
MNXR343_i: butanoyl-CoA:acetyl-CoA C-butanoyltransferase | CoA + 3-oxohexanoyl-CoA <=> acetyl-CoA(4-) + butanoyl-CoA | intracellular | 2.3.1.155, 2.3.1.16, 2.3.1.9 | Metbo_1377 | -
MNXR341_i: Acetyl-CoA:acetyl-CoA C-acetyltransferase | CoA + acetoacetyl-CoA(4-) <=> 2 acetyl-CoA(4-) | intracellular | 2.3.1.16, 2.3.1.9 | Metbo_1377 | -
MNXR2003_i: Palmitate:CoA ligase (AMP-forming) | diphosphate(3-) + AMP + palmitoyl-CoA <=> palmitate + CoA + ATP | intracellular | 6.2.1.12, 6.2.1.3 | Metbo_0278 | -
MNXR5765_i: primary_alcohol:NAD+ oxidoreductase | H(+) + NADH(2-) + aldehyde <=> NAD(+) + a primary alcohol | intracellular | 1.1.1.1, 1.1.1.71 | MetaCyc_GI5U_425_MONOMER | -